xyloglucan degradation II (exoglucanase) in an organism or community that the file does not name
Subsystem of output_orthofinder_from_ec042 (PaulineGHG/aucomana), a genome-scale metabolic model of an organism or community that the file does not name. It holds 3 reactions and 2 genes.

1. xyloglucan XXLG oligosaccharide β-galactosidase
   XXLG xyloglucan oligosaccharide + H2O -> XXXG xyloglucan oligosaccharide + Galactose  (cytosol)
   Genes: (EcHS_A3258) or (EcHS_A0408)

2. xyloglucan XLXG oligosaccharide β-galactosidase
   XLXG xyloglucan oligosaccharide + H2O -> XXXG xyloglucan oligosaccharide + Galactose  (cytosol)
   Genes: (EcHS_A3258) or (EcHS_A0408)

3. xyloglucan XLLG oligosaccharide β-galactosidase
   XLLG xyloglucan oligosaccharide + 2 H2O -> XXXG xyloglucan oligosaccharide + 2 Galactose  (cytosol)
   Genes: (EcHS_A3258) or (EcHS_A0408)